Dyadobacter_sp_SG02 (AuReMe/HoloInteract): urea cycle
Organism: Dyadobacter sp. SG02
3 reactions and 3 genes.

reaction | equation | compartment | EC | gene rule | PMID
argininosuccinate synthase | L-aspartate + L-citrulline + ATP → H+ + L-arginino-succinate + diphosphate + AMP | cytosol | - | BMW93_RS19695 | -
argininosuccinate lyase | L-arginino-succinate ⇌ L-arginine + fumarate | cytosol | - | BMW93_RS11025 | -
carbamoyl-phosphate synthase large subunit | 2 ATP + hydrogencarbonate + ammonium → phosphate + 2 H+ + 2 ADP + carbamoyl phosphate | cytosol | - | BMW93_RS16625 | -

Genes: BMW93_RS11025, BMW93_RS19695, BMW93_RS16625